Sphingolipid metabolism in Thermotoga lettingae (strain ATCC BAA-301 / DSM 14385 / TMO)
Subsystem of Path2Models BMID000000141493, a genome-scale metabolic model of Thermotoga lettingae (strain ATCC BAA-301 / DSM 14385 / TMO). It holds 3 reactions and 5 genes.
The model assigns no subsystems; reactions are grouped by the KEGG pathway of their KEGG reaction, so a group may be only a fragment of its pathway. Arrows are two-way because the pipeline did not curate directions.

- H2O + lactosyl-N-acylsphingosine ⇌ D-galactosyl-N-acylsphingosine + D-galactopyranose in the intracellular. Digalactosylceramide galactohydrolase (EC 3.2.1.22), encoded by Tlet_1131 or Tlet_1387 or Tlet_1443. KEGG R04019, R06094.
- H2O + lactosyl-N-acylsphingosine ⇌ beta-D-glucosyl-(1<->1)-ceramide + D-galactopyranose in the intracellular. R06099 (EC 3.2.1.23), encoded by Tlet_0915 or Tlet_1296. KEGG R03355, R06099.
- H(+) + UDP + lactosyl-N-acylsphingosine ⇌ beta-D-glucosyl-(1<->1)-ceramide + UDP-alpha-D-galactose in the intracellular. UDP-galactose:beta-D-glucosyl-(1<->1)-ceramide beta-1,4-galactosyltransferase (EC 2.4.1.274, 2.4.1.275), encoded by Tlet_0915 or Tlet_1296. KEGG R03354, R06276.

Genes: Tlet_1131, Tlet_1387, Tlet_1443, Tlet_0915, Tlet_1296